One subsystem of 47886.11 (emmamglass/ProbioticsAndWomensHealth), a genome-scale metabolic model of Pseudomonas luteola: 16 reactions and 20 genes.
The model file names no subsystems; reactions are grouped by the subsystem or pathway that their identifiers have in BiGG, VMH, KEGG or MetaCyc, so a group may be only a fragment of its pathway.
Gene identifiers with a prefix, such as plul:FOB45_25190, appear to be sequence matches in KEGG and can belong to other species.

reaction | equation | compartment | EC | gene rule | PMID
10-Formyltetrahydrofolate:L-methionyl-tRNA N-formyltransferase | L-Methionyl-tRNA + 10-Formyltetrahydrofolate <-> N-Formylmethionyl-tRNA + H+ + Tetrahydrofolate | cytosol | 2.1.2.9 | haxi:HAALTHF_00280n or plul:FOB45_25190 or thef:E1B22_08265 or tmr:Tmar_0918 or atw:C0099_14265 | -
N2-Formyl-N1-(5-phospho-D-ribosyl)glycinamide formyltransferase | Tetrahydrofolate + N-Formyl-GAR + 2 H+ <-> 5-10-Methenyltetrahydrofolate + GAR + H2O | cytosol | 2.1.2.2 | plul:FOB45_10940 or plul:FOB45_19085 | -
5-Formiminotetrahydrofolate ammonia-lyase (cyclizing) | 5-Formiminotetrahydrofolate + 2 H+ <-> NH3 + 5-10-Methenyltetrahydrofolate | cytosol | 4.3.1.4 | psub:Pelsub_P2340 | -
Methenyltetrahydrofolate Cyclohydrolase | H+ + 10-Formyltetrahydrofolate <-> H2O + 5-10-Methenyltetrahydrofolate | cytosol | 3.5.4.9 | plul:FOB45_13075 | -
Methylenetetrahydrofolate Dehydrogenase (Nadp+) | NADPH + 5-10-Methenyltetrahydrofolate <-> NADP + 5-10-Methylenetetrahydrofolate | cytosol | 1.5.1.5 | plul:FOB45_13075 | -
5-Methyltetrahydrofolate:Nad+ Oxidoreductase | NADH + H+ + 5-10-Methylenetetrahydrofolate <-> 5-Methyltetrahydrofolate + NAD | cytosol | 1.5.1.20 | plul:FOB45_09115 or bbar:RHAL1_02630 | -
5,10-methylenetetrahydrofolate reductase (FADH)-(NADP) | NADPH + H+ + 5-10-Methylenetetrahydrofolate <-> NADP + 5-Methyltetrahydrofolate | cytosol | 1.5.1.20 | plul:FOB45_09115 or bbar:RHAL1_02630 | -
5,6,7,8-Tetrahydrofolate:NAD+ oxidoreductase | Dihydrofolate + NADH + H+ <-> NAD + Tetrahydrofolate | cytosol | 1.5.1.3 | plul:FOB45_10075 or nml:Namu_2811 or plul:FOB45_08760 or this:HZT40_08735 | -
5,6,7,8-tetrahydrofolate:NADP+ oxidoreductase | NADP + Tetrahydrofolate <-> NADPH + H+ + Dihydrofolate | cytosol | 1.5.1.3 | plul:FOB45_10075 or nml:Namu_2811 or plul:FOB45_08760 or this:HZT40_08735 | -
Dihydrofolate:NAD+ oxidoreductase | NAD + Dihydrofolate <-> NADH + H+ + Folate | cytosol | 1.5.1.3 | nml:Namu_2811 or plul:FOB45_08760 or this:HZT40_08735 | -
5,6,7,8-Tetrahydrofolate:Nadp+ Oxidoreductase | Folate + 2 NADPH + 2 H+ <-> 2 NADP + Tetrahydrofolate | cytosol | 1.5.1.3 | nml:Namu_2811 or plul:FOB45_08760 or this:HZT40_08735 | -
5,6,7,8-Tetrahydrofolate:NAD+ oxidoreductase | 2 NAD + Tetrahydrofolate <-> 2 NADH + 2 H+ + Folate | cytosol | 1.5.1.3 | nml:Namu_2811 or plul:FOB45_08760 or this:HZT40_08735 | -
Dihydrofolate:NADP+ oxidoreductase | NADP + Dihydrofolate <-> NADPH + H+ + Folate | cytosol | 1.5.1.3 | nml:Namu_2811 or plul:FOB45_08760 or this:HZT40_08735 | -
RXN-6321 | 5-Formyltetrahydrofolate + H+ -> H2O + 5-10-Methenyltetrahydrofolate | cytosol | 2.1.2.10 | plul:FOB45_23610 or msd:MYSTI_06963 or plul:FOB45_23435 or dsl:Dacsa_3563 | -
5-Formyltetrahydrofolate:L-glutamate N-formiminotransferase | L-Glutamate + 5-Formyltetrahydrofolate -> N-Formyl-L-glutamate + H+ + Tetrahydrofolate | cytosol | 2.1.2.5 | psub:Pelsub_P2340 | -
5-Formyltetrahydrofolate Cyclo-Ligase | ATP + 5-Formyltetrahydrofolate -> ADP + Phosphate + 5-10-Methenyltetrahydrofolate | cytosol | 6.3.3.2 | plul:FOB45_23485 | -

Genes: plul:FOB45_10940, plul:FOB45_19085, plul:FOB45_09115, bbar:RHAL1_02630, haxi:HAALTHF_00280n, plul:FOB45_25190, thef:E1B22_08265, tmr:Tmar_0918, atw:C0099_14265, plul:FOB45_10075, nml:Namu_2811, plul:FOB45_08760, this:HZT40_08735, plul:FOB45_23610, msd:MYSTI_06963, plul:FOB45_23435, dsl:Dacsa_3563, psub:Pelsub_P2340, plul:FOB45_23485, plul:FOB45_13075

Subsystem: One carbon pool by folate